# Metabolic pathways - Brucella sp. 09RB8471 (part 6 of 7)
KEGG pathway brj01100
Organism: Brucella sp. 09RB8471 (Prokaryotes > Bacteria > Alphaproteobacteria > Brucella)
Projected from a reference pathway through KEGG orthologs, so not all of it need apply to this organism.

Further reactions:
2-Methylprop-2-enoyl-CoA <=> (S)-3-Hydroxyisobutyryl-CoA. 2-Methylprop-2-enoyl-CoA + H2O <=> (S)-3-Hydroxyisobutyryl-CoA (R04224, EC 4.2.1.17). Catalysed by enoyl-CoA hydratase: BKD03_05295, BKD03_10875; 3-hydroxyacyl-CoA dehydrogenase / enoyl-CoA hydratase / 3-hydroxybutyryl-CoA epimerase: BKD03_04720.
(S)-3-Hydroxyisobutyrate <=> (S)-Methylmalonate semialdehyde. (S)-3-Hydroxyisobutyrate + NAD+ <=> (S)-Methylmalonate semialdehyde + NADH + H+ (R05066, EC 1.1.1.31). Catalysed by 3-hydroxyisobutyrate dehydrogenase: BKD03_15565.
(S)-Methylmalonate semialdehyde <=> Propanoyl-CoA. (S)-Methylmalonate semialdehyde + CoA + NAD+ <=> Propanoyl-CoA + CO2 + NADH + H+ (R00935, EC 1.2.1.27). Catalysed by malonate-semialdehyde dehydrogenase (acetylating) / methylmalonate-semialdehyde dehydrogenase: BKD03_12700.
(S)-Methylmalonate semialdehyde <=> Methylmalonate. (S)-Methylmalonate semialdehyde + NAD+ + H2O <=> Methylmalonate + NADH + H+ (R03869, EC 1.2.1.3). Catalysed by aldehyde dehydrogenase (NAD+): BKD03_03360, BKD03_05645.
2-Methylpropanoyl-CoA <=> [Dihydrolipoyllysine-residue (2-methylpropanoyl)transferase] S-(2-methylpropanoyl)dihydrolipoyllysine. 2-Methylpropanoyl-CoA + Enzyme N6-(dihydrolipoyl)lysine <=> CoA + [Dihydrolipoyllysine-residue (2-methylpropanoyl)transferase] S-(2-methylpropanoyl)dihydrolipoyllysine (R02662, EC 2.3.1.168). Catalysed by 2-oxoisovalerate dehydrogenase E2 component (dihydrolipoyl transacylase): BKD03_03870.
D-Phenylalanine <=> Phenylpyruvate. D-Phenylalanine + H2O + Quinone <=> Phenylpyruvate + Ammonia + Hydroquinone (R01374, EC 1.4.5.1). Catalysed by D-amino-acid dehydrogenase: BKD03_01935.
D-Phenylalanine <=> Phenylpyruvate. D-Phenylalanine + 2-Oxoglutarate <=> Phenylpyruvate + D-Glutamate (R01582, EC 2.6.1.21). Catalysed by D-alanine transaminase: BKD03_01885.
2-Phenylacetamide <=> Phenylacetic acid. 2-Phenylacetamide + H2O <=> Phenylacetic acid + Ammonia (R02540, EC 3.5.1.4). Catalysed by amidase: BKD03_01270.
Itaconate <=> Itaconyl-CoA. ATP + Itaconate + CoA <=> ADP + Orthophosphate + Itaconyl-CoA (R02404, EC 6.2.1.5). Catalysed by succinyl-CoA synthetase alpha subunit: BKD03_12220; succinyl-CoA synthetase beta subunit: BKD03_12215.
Itaconate <=> Itaconyl-CoA. Succinyl-CoA + Itaconate <=> Succinate + Itaconyl-CoA (R02407, EC 2.8.3.-). Catalysed by itaconate CoA-transferase: BKD03_01605.
Glycerone phosphate <=> Methylglyoxal. Glycerone phosphate <=> Methylglyoxal + Orthophosphate (R01016, EC 4.2.3.3). Catalysed by methylglyoxal synthase: BKD03_05840.
2-Deoxy-5-keto-D-gluconic acid 6-phosphate <=> 2-Deoxy-5-keto-D-gluconic acid. 2-Deoxy-5-keto-D-gluconic acid + ATP <=> 2-Deoxy-5-keto-D-gluconic acid 6-phosphate + ADP (R05661, EC 2.7.1.92). Catalysed by 5-dehydro-2-deoxygluconokinase: BKD03_04325.
GTP <=> GMP. GTP + H2O <=> GMP + Diphosphate (R00426, EC 3.6.1.9). Catalysed by nucleoside triphosphate diphosphatase: BKD03_17130.
GTP <=> Guanosine 3'-diphosphate 5'-triphosphate. ATP + GTP <=> AMP + Guanosine 3'-diphosphate 5'-triphosphate (R00429, EC 2.7.6.5). Catalysed by GTP diphosphokinase / guanosine-3',5'-bis(diphosphate) 3'-diphosphatase: BKD03_07610.
Guanosine 3'-diphosphate 5'-triphosphate <=> Guanosine 3',5'-bis(diphosphate). Guanosine 3'-diphosphate 5'-triphosphate + H2O <=> Guanosine 3',5'-bis(diphosphate) + Orthophosphate (R03409, EC 3.6.1.11, 3.6.1.40). Catalysed by exopolyphosphatase / guanosine-5'-triphosphate,3'-diphosphate pyrophosphatase: BKD03_03305, BKD03_07175.
Guanosine 3',5'-bis(diphosphate) <=> GDP. Guanosine 3',5'-bis(diphosphate) + H2O <=> GDP + Diphosphate (R00336, EC 3.1.7.2). Catalysed by GTP diphosphokinase / guanosine-3',5'-bis(diphosphate) 3'-diphosphatase: BKD03_07610.
GDP <=> GTP. GTP + Pyruvate <=> GDP + Phosphoenolpyruvate (R00430, EC 2.7.1.40). Catalysed by pyruvate kinase: BKD03_13095.
Guanine <=> GMP. GMP + Diphosphate <=> Guanine + 5-Phospho-alpha-D-ribose 1-diphosphate (R01229, EC 2.4.2.22, 2.4.2.8). Catalysed by hypoxanthine phosphoribosyltransferase: BKD03_11850; xanthine phosphoribosyltransferase: BKD03_17005.
Xanthine <=> Xanthosine 5'-phosphate. Xanthosine 5'-phosphate + Diphosphate <=> Xanthine + 5-Phospho-alpha-D-ribose 1-diphosphate (R02142, EC 2.4.2.22, 2.4.2.8). Catalysed by hypoxanthine phosphoribosyltransferase: BKD03_11850; xanthine phosphoribosyltransferase: BKD03_17005.
Xanthosine 5'-phosphate <=> Xanthosine. Xanthosine 5'-phosphate + H2O <=> Xanthosine + Orthophosphate (R02719, EC 3.1.3.5). Catalysed by 5'/3'-nucleotidase: BKD03_06520.
dGTP <=> dGMP. dGTP + H2O <=> dGMP + Diphosphate (R01855, EC 3.6.1.-). Catalysed by XTP/dITP diphosphohydrolase: BKD03_09965.
dGTP <=> Deoxyguanosine. dGTP + H2O <=> Deoxyguanosine + Triphosphate (R01856, EC 3.1.5.1). Catalysed by dGTPase: BKD03_06570.
Deoxyguanosine <=> dGMP. dGMP + H2O <=> Deoxyguanosine + Orthophosphate (R01968, EC 3.1.3.5, 3.1.3.89). Catalysed by 5'/3'-nucleotidase: BKD03_06520; 5'-nucleotidase: BKD03_07545.
Dihydrofolate <=> Folate. Dihydrofolate + NAD+ <=> Folate + NADH + H+ (R02235, EC 1.5.1.3). Catalysed by dihydrofolate reductase: BKD03_14955.
Folate <=> Tetrahydrofolate. Tetrahydrofolate + 2 NAD+ <=> Folate + 2 NADH + 2 H+ (R00937, EC 1.5.1.3). Catalysed by dihydrofolate reductase: BKD03_14955.
Tetrahydrofolate <=> 10-Formyltetrahydrofolate. 10-Formyltetrahydrofolate + H2O <=> Formate + Tetrahydrofolate (R00944, EC 3.5.1.10). Catalysed by formyltetrahydrofolate deformylase: BKD03_02020.
Folinic acid <=> 5,10-Methenyltetrahydrofolate. ATP + Folinic acid + H+ <=> ADP + Orthophosphate + 5,10-Methenyltetrahydrofolate (R02301, EC 6.3.3.2). Catalysed by 5-formyltetrahydrofolate cyclo-ligase: BKD03_13215.
Tetrahydrofolate <=> 10-Formyltetrahydrofolate. L-Methionyl-tRNA + 10-Formyltetrahydrofolate <=> Tetrahydrofolate + N-Formylmethionyl-tRNA (R03940, EC 2.1.2.9). Catalysed by methionyl-tRNA formyltransferase: BKD03_05775.
Tetrahydrofolate <=> 5,10-Methenyltetrahydrofolate. 5'-Phosphoribosylglycinamide + 5,10-Methenyltetrahydrofolate + H2O <=> 5'-Phosphoribosyl-N-formylglycinamide + Tetrahydrofolate (R04326, EC 2.1.2.2). Catalysed by phosphoribosylglycinamide formyltransferase 1: BKD03_07335.
Folate <=> Tetrahydrofolate. Tetrahydrofolate + 2 NADP+ <=> Folate + 2 NADPH + 2 H+ (R00940, EC 1.5.1.3). Catalysed by dihydrofolate reductase: BKD03_14955.
Dihydrofolate <=> Folate. Dihydrofolate + NADP+ <=> Folate + NADPH + H+ (R02236, EC 1.5.1.3). Catalysed by dihydrofolate reductase: BKD03_14955.
L-Methionine <=> Methanethiol. O-Acetyl-L-homoserine + Methanethiol <=> L-Methionine + Acetate (R00651, EC 2.5.1.49). Catalysed by O-acetylhomoserine (thiol)-lyase: BKD03_06970.
Thiosulfate <=> Sulfite. Thiosulfate + Cyanide ion <=> Sulfite + Thiocyanate (R01931, EC 2.8.1.1). Catalysed by thiosulfate/3-mercaptopyruvate sulfurtransferase: BKD03_17060.
AMP <=> Adenine. AMP + H2O <=> Adenine + D-Ribose 5-phosphate (R00182, EC 3.2.2.4). Catalysed by AMP nucleosidase: BKD03_07720.
Adenosine <=> Adenine. Adenosine + Orthophosphate <=> Adenine + alpha-D-Ribose 1-phosphate (R01561, EC 2.4.2.1). Catalysed by purine-nucleoside/S-methyl-5'-thioadenosine phosphorylase / adenosine deaminase: BKD03_14160.
AMP <=> Adenine. AMP + Diphosphate <=> Adenine + 5-Phospho-alpha-D-ribose 1-diphosphate (R00190, EC 2.4.2.7). Catalysed by adenine phosphoribosyltransferase: BKD03_14105.
ATP <=> AMP. ATP + H2O <=> AMP + Diphosphate (R00087, EC 3.6.1.9). Catalysed by nucleoside triphosphate diphosphatase: BKD03_17130.
dATP <=> dADP. dATP + Pyruvate <=> dADP + Phosphoenolpyruvate (R01138, EC 2.7.1.40). Catalysed by pyruvate kinase: BKD03_13095.
dADP <=> dAMP. ATP + dAMP <=> ADP + dADP (R01547, EC 2.7.4.3). Catalysed by adenylate kinase: BKD03_16065.
dAMP <=> Deoxyadenosine. dAMP + H2O <=> Deoxyadenosine + Orthophosphate (R02088, EC 3.1.3.5, 3.1.3.89). Catalysed by 5'/3'-nucleotidase: BKD03_06520; 5'-nucleotidase: BKD03_07545.
L-Methionine <=> Methanethiol. L-Methionine + H2O <=> Methanethiol + Ammonia + 2-Oxobutanoate (R00654, EC 4.4.1.11). Catalysed by methionine-gamma-lyase: BKD03_11955.
Cob(II)yrinate a,c diamide <=> Cob(I)yrinate a,c diamide. 2 Cob(II)yrinate a,c diamide + Reduced FMN <=> 2 Cob(I)yrinate a,c diamide + FMN + 2 H+ (R05218, EC 1.16.8.-). Catalysed by cob(II)yrinic acid a,c-diamide reductase: BKD03_15675.
Cob(I)yrinate a,c diamide <=> Adenosyl cobyrinate a,c diamide. Cob(I)yrinate a,c diamide + ATP <=> Adenosyl cobyrinate a,c diamide + Triphosphate (R05220, EC 2.5.1.17). Catalysed by cob(I)alamin adenosyltransferase: BKD03_11900; cob(I)alamin adenosyltransferase: BKD03_15610.
1-(5'-Phosphoribosyl)-5-amino-4-imidazolecarboxamide <=> 5-Amino-4-imidazolecarboxyamide. 1-(5'-Phosphoribosyl)-5-amino-4-imidazolecarboxamide + Diphosphate <=> 5-Amino-4-imidazolecarboxyamide + 5-Phospho-alpha-D-ribose 1-diphosphate (R04378, EC 2.4.2.7). Catalysed by adenine phosphoribosyltransferase: BKD03_14105.
Hypoxanthine <=> Adenine. Adenine + H2O <=> Hypoxanthine + Ammonia (R01244, EC 3.5.4.2). Catalysed by adenine deaminase: BKD03_03450.
IMP <=> Hypoxanthine. IMP + Diphosphate <=> Hypoxanthine + 5-Phospho-alpha-D-ribose 1-diphosphate (R01132, EC 2.4.2.8). Catalysed by hypoxanthine phosphoribosyltransferase: BKD03_11850.
Dimethylallyl diphosphate <=> tRNA containing 6-isopentenyladenosine. Dimethylallyl diphosphate + tRNA adenine <=> Diphosphate + tRNA containing 6-isopentenyladenosine (R01122, EC 2.5.1.75). Catalysed by tRNA dimethylallyltransferase: BKD03_14990.
3-Methyl-2-oxobutanoic acid <=> [Dihydrolipoyllysine-residue (2-methylpropanoyl)transferase] S-(2-methylpropanoyl)dihydrolipoyllysine. 3-Methyl-2-oxobutanoic acid + Enzyme N6-(lipoyl)lysine <=> [Dihydrolipoyllysine-residue (2-methylpropanoyl)transferase] S-(2-methylpropanoyl)dihydrolipoyllysine + CO2 (R01701, EC 1.2.4.4). Catalysed by 2-oxoisovalerate dehydrogenase E1 component subunit alpha: BKD03_03860; 2-oxoisovalerate dehydrogenase E1 component subunit beta: BKD03_03865; 2-oxoisovalerate dehydrogenase E1 component: BKD03_00935.
2-Oxobutanoate <=> 2-(alpha-Hydroxypropyl)thiamine diphosphate. 2-Oxobutanoate + Thiamin diphosphate <=> 2-(alpha-Hydroxypropyl)thiamine diphosphate + CO2 (R10996, EC 1.2.4.4). Catalysed by 2-oxoisovalerate dehydrogenase E1 component subunit alpha: BKD03_03860; 2-oxoisovalerate dehydrogenase E1 component subunit beta: BKD03_03865; 2-oxoisovalerate dehydrogenase E1 component: BKD03_00935.
2-(alpha-Hydroxypropyl)thiamine diphosphate <=> Enzyme N6-(S-propyldihydrolipoyl)lysine. 2-(alpha-Hydroxypropyl)thiamine diphosphate + Enzyme N6-(lipoyl)lysine <=> Enzyme N6-(S-propyldihydrolipoyl)lysine + Thiamin diphosphate (R10997, EC 1.2.4.4). Catalysed by 2-oxoisovalerate dehydrogenase E1 component subunit alpha: BKD03_03860; 2-oxoisovalerate dehydrogenase E1 component subunit beta: BKD03_03865; 2-oxoisovalerate dehydrogenase E1 component: BKD03_00935.
(S)-3-Methyl-2-oxopentanoic acid <=> [Dihydrolipoyllysine-residue (2-methylpropanoyl)transferase] S-(2-methylbutanoyl)dihydrolipoyllysine. (S)-3-Methyl-2-oxopentanoic acid + Enzyme N6-(lipoyl)lysine <=> [Dihydrolipoyllysine-residue (2-methylpropanoyl)transferase] S-(2-methylbutanoyl)dihydrolipoyllysine + CO2 (R04225, EC 1.2.4.4). Catalysed by 2-oxoisovalerate dehydrogenase E1 component subunit alpha: BKD03_03860; 2-oxoisovalerate dehydrogenase E1 component subunit beta: BKD03_03865; 2-oxoisovalerate dehydrogenase E1 component: BKD03_00935.
(S)-2-Methylbutanoyl-CoA <=> [Dihydrolipoyllysine-residue (2-methylpropanoyl)transferase] S-(2-methylbutanoyl)dihydrolipoyllysine. (S)-2-Methylbutanoyl-CoA + Enzyme N6-(dihydrolipoyl)lysine <=> CoA + [Dihydrolipoyllysine-residue (2-methylpropanoyl)transferase] S-(2-methylbutanoyl)dihydrolipoyllysine (R03174, EC 2.3.1.168). Catalysed by 2-oxoisovalerate dehydrogenase E2 component (dihydrolipoyl transacylase): BKD03_03870.
alpha-D-Glucose <=> D-Fructose (R00878, EC 5.3.1.5). Catalysed by xylose isomerase: BKD03_08105.
D-Fructose <=> D-Fructose 6-phosphate. ATP + D-Fructose <=> ADP + D-Fructose 6-phosphate (R00760, EC 2.7.1.4). Catalysed by fructokinase: BKD03_10270.
D-Fructose 1-phosphate <=> Glycerone phosphate. D-Fructose 1-phosphate <=> Glycerone phosphate + D-Glyceraldehyde (R02568, EC 4.1.2.13). Catalysed by fructose-bisphosphate aldolase, class II: BKD03_02215.
D-Mannose <=> D-Mannose 6-phosphate. Protein N(pi)-phospho-L-histidine + D-Mannose <=> Protein histidine + D-Mannose 6-phosphate (R02630, EC 2.7.1.191). Catalysed by mannose PTS system EIIA component: BKD03_11315.
alpha-D-Glucose <=> beta-D-Glucose (R01602, EC 5.1.3.3). Catalysed by aldose 1-epimerase: BKD03_06665.
beta-D-Glucose <=> beta-D-Glucose 6-phosphate. ATP + beta-D-Glucose <=> ADP + beta-D-Glucose 6-phosphate (R01600, EC 2.7.1.2). Catalysed by glucokinase: BKD03_05845.
CTP <=> CMP. CTP + H2O <=> CMP + Diphosphate (R00515, EC 3.6.1.9, 3.6.1.-). Catalysed by nucleoside triphosphate diphosphatase: BKD03_17130; nucleoside triphosphate pyrophosphatase: BKD03_09605, BKD03_11445.
CMP <=> Cytidine. CMP + H2O <=> Cytidine + Orthophosphate (R00511, EC 3.1.3.5). Catalysed by 5'/3'-nucleotidase: BKD03_06520.
CDP <=> CMP. ATP + CMP <=> ADP + CDP (R00512, EC 2.7.4.25). Catalysed by CMP/dCMP kinase: BKD03_10735.
dCTP <=> dUTP. dCTP + H2O <=> dUTP + Ammonia (R02325, EC 3.5.4.13). Catalysed by dCTP deaminase: BKD03_09250.
dUDP <=> dUMP. ATP + dUMP <=> ADP + dUDP (R02098, EC 2.7.4.9). Catalysed by dTMP kinase: BKD03_16740.
D-Lysine <=> 6-Amino-2-oxohexanoate. D-Lysine + 2-Oxo acid <=> 6-Amino-2-oxohexanoate + D-Amino acid (R02851, EC 2.6.1.21). Catalysed by D-alanine transaminase: BKD03_01885.
L-Serine <=> Dehydroalanine. L-Serine <=> Dehydroalanine + H2O (R00590, EC 4.3.1.17). Catalysed by L-serine dehydratase: BKD03_16235.
L-Serine <=> 5,10-Methylenetetrahydromethanopterin. L-Serine + 5,6,7,8-Tetrahydromethanopterin <=> 5,10-Methylenetetrahydromethanopterin + Glycine + H2O (R09099, EC 2.1.2.1). Catalysed by glycine hydroxymethyltransferase: glyA.
N-Acetyl-D-glucosamine <=> N-Acetyl-alpha-D-glucosamine 1-phosphate. N-Acetyl-D-glucosamine + ATP <=> N-Acetyl-alpha-D-glucosamine 1-phosphate + ADP (R08968, EC 2.7.1.162, 2.7.1.-). Catalysed by N-acetylmuramate 1-kinase: BKD03_11285.
Chitobiose <=> N-Acetyl-D-glucosamine. Chitobiose + H2O <=> 2 N-Acetyl-D-glucosamine (R00022, EC 3.2.1.52). Catalysed by beta-N-acetylhexosaminidase: BKD03_06555.
Uroporphyrinogen I <=> Coproporphyrinogen I. Uroporphyrinogen I <=> Coproporphyrinogen I + 4 CO2 (R04972, EC 4.1.1.37). Catalysed by uroporphyrinogen decarboxylase: BKD03_11460.
Heme <=> Heme O. Heme + H2O + trans,trans-Farnesyl diphosphate <=> Heme O + Diphosphate (R07411, EC 2.5.1.141). Catalysed by heme o synthase: BKD03_08435.
Heme O <=> Heme A. Heme O + H2O + 2 Acceptor <=> Heme A + 2 Reduced acceptor (R07412, EC 1.17.99.9). Catalysed by heme a synthase: BKD03_07000.
Hydroxyproline <=> L-1-Pyrroline-3-hydroxy-5-carboxylate. Hydroxyproline + NAD+ <=> L-1-Pyrroline-3-hydroxy-5-carboxylate + NADH + H+ (R03291, EC 1.5.1.2). Catalysed by pyrroline-5-carboxylate reductase: BKD03_04660.
Hydroxyproline <=> L-1-Pyrroline-3-hydroxy-5-carboxylate. Hydroxyproline + NADP+ <=> L-1-Pyrroline-3-hydroxy-5-carboxylate + NADPH + H+ (R03293, EC 1.5.1.2). Catalysed by pyrroline-5-carboxylate reductase: BKD03_04660.
alpha-D-Ribose 1-phosphate <=> D-Ribose 5-phosphate (R01057, EC 5.4.2.2). Catalysed by phosphoglucomutase: BKD03_10560.
UMP <=> UTP. UTP + H2O <=> UMP + Diphosphate (R00662, EC 3.6.1.9, 3.6.1.-). Catalysed by nucleoside triphosphate diphosphatase: BKD03_17130; nucleoside triphosphate pyrophosphatase: BKD03_09605, BKD03_11445.
UMP <=> Uridine. UMP + H2O <=> Uridine + Orthophosphate (R00963, EC 3.1.3.5). Catalysed by 5'/3'-nucleotidase: BKD03_06520.
UMP <=> Uracil. UMP + Diphosphate <=> Uracil + 5-Phospho-alpha-D-ribose 1-diphosphate (R00966, EC 2.4.2.9). Catalysed by uracil phosphoribosyltransferase: BKD03_00165.
Thiamin diphosphate <=> Thiamin triphosphate. Thiamin diphosphate + ADP <=> Thiamin triphosphate + AMP (R11319, EC 2.7.4.3). Catalysed by adenylate kinase: BKD03_16065.
Inositol 1-phosphate <=> myo-Inositol. Inositol 1-phosphate + H2O <=> myo-Inositol + Orthophosphate (R01185, EC 3.1.3.25). Catalysed by myo-inositol-1(or 4)-monophosphatase: BKD03_04345, BKD03_13270.
myo-Inositol <=> 2,4,6/3,5-Pentahydroxycyclohexanone. myo-Inositol + NAD+ <=> 2,4,6/3,5-Pentahydroxycyclohexanone + NADH + H+ (R01183, EC 1.1.1.18). Catalysed by myo-inositol 2-dehydrogenase / D-chiro-inositol 1-dehydrogenase: BKD03_04315.
2,4,6/3,5-Pentahydroxycyclohexanone <=> 3D-3,5/4-Trihydroxycyclohexane-1,2-dione. 2,4,6/3,5-Pentahydroxycyclohexanone <=> 3D-3,5/4-Trihydroxycyclohexane-1,2-dione + H2O (R02782, EC 4.2.1.44). Catalysed by inosose dehydratase: BKD03_04335.
3D-3,5/4-Trihydroxycyclohexane-1,2-dione <=> 5-Deoxy-D-glucuronate. 3D-3,5/4-Trihydroxycyclohexane-1,2-dione + H2O <=> 5-Deoxy-D-glucuronate (R08603, EC 3.7.1.22). Catalysed by 3D-(3,5/4)-trihydroxycyclohexane-1,2-dione acylhydrolase (decyclizing): BKD03_04330.
5-Deoxy-D-glucuronate <=> 2-Deoxy-5-keto-D-gluconic acid (R08503, EC 5.3.1.30). Catalysed by 5-deoxy-glucuronate isomerase: BKD03_04340.
Menaquinone <=> Menaquinol. Menaquinone + H+ + NADH <=> Menaquinol + NAD+ (R02964, EC 1.6.5.2). Catalysed by NAD(P)H dehydrogenase (quinone): BKD03_17030.
4-Hydroxybenzoate <=> 3,4-Dihydroxybenzoate. 4-Hydroxybenzoate + Oxygen + NADPH + H+ <=> 3,4-Dihydroxybenzoate + NADP+ + H2O (R01298, EC 1.14.13.2). Catalysed by p-hydroxybenzoate 3-monooxygenase: BKD03_03510.
2-Polyprenyl-6-methoxyphenol <=> 2-Polyprenyl-6-methoxy-1,4-benzoquinone. 2-Polyprenyl-6-methoxyphenol + Oxygen <=> 2-Polyprenyl-6-methoxy-1,4-benzoquinone + H2O (R08773, EC 1.14.13.-). Catalysed by 2-octaprenyl-6-methoxyphenol hydroxylase: BKD03_04150, BKD03_12350.
2-Polyprenyl-6-methoxy-1,4-benzoquinone <=> 2-Polyprenyl-3-methyl-6-methoxy-1,4-benzoquinone. 2-Polyprenyl-6-methoxy-1,4-benzoquinone + S-Adenosyl-L-methionine <=> 2-Polyprenyl-3-methyl-6-methoxy-1,4-benzoquinone + S-Adenosyl-L-homocysteine (R08774). Catalysed by demethylmenaquinone methyltransferase / 2-methoxy-6-polyprenyl-1,4-benzoquinol methylase: BKD03_00155.
Links Ubiquinol and Ubiquinone. 2 Ubiquinol + Oxygen + 4 H+ <=> 2 Ubiquinone + 2 H2O + 4 H+ (R11325, EC 7.1.1.7). Catalysed by cytochrome bd ubiquinol oxidase subunit I: BKD03_04210; cytochrome bd ubiquinol oxidase subunit II: BKD03_04205.
Links Ubiquinol and Ubiquinone. 2 Ubiquinol + Oxygen + 8 H+ <=> 2 Ubiquinone + 2 H2O + 8 H+ (R11335, EC 7.1.1.3). Catalysed by cytochrome o ubiquinol oxidase subunit II: BKD03_10645; cytochrome o ubiquinol oxidase subunit I: BKD03_10640.
Carboxynorspermidine <=> Norspermidine. Carboxynorspermidine <=> Norspermidine + CO2 (R09082, EC 4.1.1.96). Catalysed by carboxynorspermidine decarboxylase: BKD03_09115.
meso-2,6-Diaminoheptanedioate <=> UDP-N-acetylmuramoyl-L-alanyl-gamma-D-glutamyl-meso-2,6-diaminopimelate. ATP + UDP-N-acetylmuramoyl-L-alanyl-D-glutamate + meso-2,6-Diaminoheptanedioate <=> ADP + Orthophosphate + UDP-N-acetylmuramoyl-L-alanyl-gamma-D-glutamyl-meso-2,6-diaminopimelate (R02788, EC 6.3.2.13). Catalysed by UDP-N-acetylmuramoyl-L-alanyl-D-glutamate--2,6-diaminopimelate ligase: BKD03_14740.
UDP-N-acetylmuramoyl-L-alanyl-gamma-D-glutamyl-meso-2,6-diaminopimelate <=> UDP-N-acetylmuramoyl-L-alanyl-D-glutamyl-6-carboxy-L-lysyl-D-alanyl-D-alanine. ATP + UDP-N-acetylmuramoyl-L-alanyl-gamma-D-glutamyl-meso-2,6-diaminopimelate + D-Alanyl-D-alanine <=> ADP + Orthophosphate + UDP-N-acetylmuramoyl-L-alanyl-D-glutamyl-6-carboxy-L-lysyl-D-alanyl-D-alanine (R04617, EC 6.3.2.10). Catalysed by UDP-N-acetylmuramoyl-tripeptide--D-alanyl-D-alanine ligase: BKD03_14745.
UDP-N-acetylmuramoyl-L-alanyl-D-glutamyl-6-carboxy-L-lysyl-D-alanyl-D-alanine <=> Undecaprenyl-diphospho-N-acetylmuramoyl-L-alanyl-D-glutamyl-meso-2,6-diaminopimeloyl-D-alanyl-D-alanine. UDP-N-acetylmuramoyl-L-alanyl-D-glutamyl-6-carboxy-L-lysyl-D-alanyl-D-alanine + di-trans,poly-cis-Undecaprenyl phosphate <=> UMP + Undecaprenyl-diphospho-N-acetylmuramoyl-L-alanyl-D-glutamyl-meso-2,6-diaminopimeloyl-D-alanyl-D-alanine (R05630, EC 2.7.8.13). Catalysed by phospho-N-acetylmuramoyl-pentapeptide-transferase: BKD03_14750.
Undecaprenyl-diphospho-N-acetylmuramoyl-L-alanyl-D-glutamyl-meso-2,6-diaminopimeloyl-D-alanyl-D-alanine <=> Undecaprenyl-diphospho-N-acetylmuramoyl-(N-acetylglucosamine)-L-alanyl-D-glutamyl-meso-2,6-diaminopimeloyl-D-alanyl-D-alanine. Undecaprenyl-diphospho-N-acetylmuramoyl-L-alanyl-D-glutamyl-meso-2,6-diaminopimeloyl-D-alanyl-D-alanine + UDP-N-acetyl-alpha-D-glucosamine <=> Undecaprenyl-diphospho-N-acetylmuramoyl-(N-acetylglucosamine)-L-alanyl-D-glutamyl-meso-2,6-diaminopimeloyl-D-alanyl-D-alanine + UDP (R05032, EC 2.4.1.227). Catalysed by UDP-N-acetylglucosamine--N-acetylmuramyl-(pentapeptide) pyrophosphoryl-undecaprenol N-acetylglucosamine transferase: BKD03_14765.
UDP-glucose <=> D-Glucose 1-phosphate. UDP-glucose + H2O <=> UMP + D-Glucose 1-phosphate (R00287, EC 3.6.1.9). Catalysed by nucleoside triphosphate diphosphatase: BKD03_17130.
Cellulose <=> Cellodextrin. Cellulose + H2O <=> Cellulose + Cellodextrin (R11307, EC 3.2.1.4). Catalysed by endoglucanase: BKD03_00100.
Cellodextrin <=> Cellobiose (R11308, EC 3.2.1.4). Catalysed by endoglucanase: BKD03_00100.
D-Glucuronolactone <=> D-Glucarate. D-Glucuronolactone + NAD+ + 2 H2O <=> D-Glucarate + NADH + H+ (R02957, EC 1.2.1.3). Catalysed by aldehyde dehydrogenase (NAD+): BKD03_03360, BKD03_05645.
2,5-Dioxopentanoate <=> 2-Oxoglutarate. 2,5-Dioxopentanoate + NAD+ + H2O <=> 2-Oxoglutarate + NADH + H+ (R11768, EC 1.2.1.-). Catalysed by alpha-ketoglutaric semialdehyde dehydrogenase: BKD03_09800.
O-Succinyl-L-homoserine <=> L-Homocysteine. O-Succinyl-L-homoserine + Hydrogen sulfide <=> L-Homocysteine + Succinate (R01288, EC 2.5.1.-). Catalysed by O-succinylhomoserine sulfhydrylase: BKD03_09255.
Indole-3-acetaldehyde <=> Indole-3-acetate. Indole-3-acetaldehyde + NAD+ + H2O <=> Indole-3-acetate + NADH + H+ (R02678, EC 1.2.1.3). Catalysed by aldehyde dehydrogenase (NAD+): BKD03_03360, BKD03_05645.
(Indol-3-yl)acetamide <=> Indole-3-acetate. (Indol-3-yl)acetamide + H2O <=> Indole-3-acetate + Ammonia (R03096, EC 3.5.1.4). Catalysed by amidase: BKD03_01270.
3-Oxoadipyl-CoA <=> 3-Oxoadipate. Succinyl-CoA + 3-Oxoadipate <=> Succinate + 3-Oxoadipyl-CoA (R02990, EC 2.8.3.6). Catalysed by 3-oxoadipate CoA-transferase, alpha subunit: BKD03_03525; 3-oxoadipate CoA-transferase, beta subunit: BKD03_03530.
3-Hydroxyanthranilate <=> Cinnavalininate. 2 3-Hydroxyanthranilate + 4 Oxygen <=> Cinnavalininate + 2 Superoxide + 2 Hydrogen peroxide + 2 H+ (R02670, EC 1.11.1.6). Catalysed by catalase: BKD03_02575.
Nicotinate D-ribonucleotide <=> Nicotinate. Nicotinate D-ribonucleotide + Diphosphate + ADP + Orthophosphate <=> Nicotinate + 5-Phospho-alpha-D-ribose 1-diphosphate + ATP + H2O + H+ (R01724, EC 6.3.4.21). Catalysed by nicotinate phosphoribosyltransferase: BKD03_10280.
Nicotinate D-ribonucleotide <=> Deamino-NAD+. Deamino-NAD+ + H2O <=> AMP + Nicotinate D-ribonucleotide (R03004, EC 3.6.1.22, 3.6.1.9). Catalysed by NAD+ diphosphatase: BKD03_10670; nucleoside triphosphate diphosphatase: BKD03_17130.
Nicotinate D-ribonucleotide <=> Nicotinate D-ribonucleoside. Nicotinate D-ribonucleotide + H2O <=> Nicotinate D-ribonucleoside + Orthophosphate (R03346, EC 3.1.3.5). Catalysed by 5'/3'-nucleotidase: BKD03_06520.
NAD+ <=> NADP+. ATP + NAD+ <=> ADP + NADP+ (R00104, EC 2.7.1.23). Catalysed by NAD+ kinase: BKD03_16450.
NAD+ <=> NADP+. NADPH + NAD+ + H+ <=> NADP+ + NADH + H+ (R13176, EC 7.1.1.1). Catalysed by proton-translocating NAD(P)+ transhydrogenase subunit alpha: BKD03_01700, BKD03_01705; proton-translocating NAD(P)+ transhydrogenase subunit beta: BKD03_01710.
dGDP <=> dGTP. dGTP + Pyruvate <=> dGDP + Phosphoenolpyruvate (R01858, EC 2.7.1.40). Catalysed by pyruvate kinase: BKD03_13095.
dGDP <=> dGMP. ATP + dGMP <=> ADP + dGDP (R02090, EC 2.7.4.8). Catalysed by guanylate kinase: BKD03_08460.
dCDP <=> dCMP. ATP + dCMP <=> ADP + dCDP (R01665, EC 2.7.4.25). Catalysed by CMP/dCMP kinase: BKD03_10735.
Links Enzyme N6-(lipoyl)lysine + 4-Methyl-2-oxopentanoate and [Dihydrolipoyllysine-residue (2-methylpropanoyl)transferase] S-(3-methylbutanoyl)dihydrolipoyllysine. 4-Methyl-2-oxopentanoate + Enzyme N6-(lipoyl)lysine <=> [Dihydrolipoyllysine-residue (2-methylpropanoyl)transferase] S-(3-methylbutanoyl)dihydrolipoyllysine + CO2 (R01702, EC 1.2.4.4). Catalysed by 2-oxoisovalerate dehydrogenase E1 component subunit alpha: BKD03_03860; 2-oxoisovalerate dehydrogenase E1 component subunit beta: BKD03_03865; 2-oxoisovalerate dehydrogenase E1 component: BKD03_00935.
L-Alanine <=> D-Alanine (R00401, EC 5.1.1.1). Catalysed by alanine racemase: BKD03_01940.
2,3-Dihydroxytoluene <=> 2-Hydroxy-6-keto-2,4-heptadienoate. 2,3-Dihydroxytoluene + Oxygen <=> 2-Hydroxy-6-keto-2,4-heptadienoate (R04089, EC 1.13.11.2). Catalysed by catechol 2,3-dioxygenase: BKD03_06720.
4-Guanidinobutanamide <=> 4-Guanidinobutanoate. 4-Guanidinobutanamide + H2O <=> 4-Guanidinobutanoate + Ammonia (R03180, EC 3.5.1.4). Catalysed by amidase: BKD03_01270.
D-Arginine <=> 5-Guanidino-2-oxopentanoate. D-Arginine + 2-Oxo acid <=> 5-Guanidino-2-oxopentanoate + D-Amino acid (R02924, EC 2.6.1.21). Catalysed by D-alanine transaminase: BKD03_01885.
Indole <=> L-Tryptophan. L-Serine + Indole <=> L-Tryptophan + H2O (R00674, EC 4.2.1.20). Catalysed by tryptophan synthase alpha chain: BKD03_11250; tryptophan synthase beta chain: BKD03_11240.
Pyridoxal phosphate <=> Pyridoxamine phosphate. Pyridoxamine phosphate + H2O + Oxygen <=> Pyridoxal phosphate + Ammonia + Hydrogen peroxide (R00277, EC 1.4.3.5). Catalysed by pyridoxamine 5'-phosphate oxidase: BKD03_08705.
Pyridoxamine phosphate <=> Pyridoxamine. ATP + Pyridoxamine <=> ADP + Pyridoxamine phosphate (R02493, EC 2.7.1.35). Catalysed by pyridoxine kinase: BKD03_12710.
2-Dehydro-3-deoxy-D-gluconate <=> (4S)-4,6-Dihydroxy-2,5-dioxohexanoate. 2-Dehydro-3-deoxy-D-gluconate + NAD+ <=> (4S)-4,6-Dihydroxy-2,5-dioxohexanoate + NADH + H+ (R01542, EC 1.1.1.127). Catalysed by 2-dehydro-3-deoxy-D-gluconate 5-dehydrogenase: BKD03_01675.
O-Phospho-L-serine <=> L-Cysteine. O-Phospho-L-serine + Hydrogen sulfide <=> L-Cysteine + Orthophosphate (R07274, EC 2.5.1.47). Catalysed by cysteine synthase: BKD03_11945, BKD03_17050.
Thiamine <=> 5-(2-Hydroxyethyl)-4-methylthiazole + 4-Amino-5-hydroxymethyl-2-methylpyrimidine. Thiamine + H2O <=> 4-Amino-5-hydroxymethyl-2-methylpyrimidine + 5-(2-Hydroxyethyl)-4-methylthiazole + H+ (R02133, EC 3.5.99.2). Catalysed by thiaminase (transcriptional activator TenA): BKD03_09790.
4-Amino-5-aminomethyl-2-methylpyrimidine <=> 4-Amino-5-hydroxymethyl-2-methylpyrimidine. 4-Amino-5-aminomethyl-2-methylpyrimidine + H2O <=> 4-Amino-5-hydroxymethyl-2-methylpyrimidine + Ammonia (R09993, EC 3.5.99.2). Catalysed by thiaminase (transcriptional activator TenA): BKD03_09790.
dTTP <=> dTMP. dTTP + H2O <=> dTMP + Diphosphate (R11323, EC 3.6.1.9, 3.6.1.-). Catalysed by nucleoside triphosphate diphosphatase: BKD03_17130; nucleoside triphosphate pyrophosphatase: BKD03_09605, BKD03_11445.
Thymidine <=> dTMP. dTMP + H2O <=> Thymidine + Orthophosphate (R01569, EC 3.1.3.5, 3.1.3.89). Catalysed by 5'/3'-nucleotidase: BKD03_06520; 5'-nucleotidase: BKD03_07545.
7,8-Diaminononanoate <=> 8-Amino-7-(carboxyamino)nonanoate. 7,8-Diaminononanoate + CO2 <=> 8-Amino-7-(carboxyamino)nonanoate (R12933, EC 6.3.3.3). Catalysed by dethiobiotin synthetase: BKD03_03180.
3-Hydroxypimeloyl-CoA <=> 3-Oxopimeloyl-CoA. 3-Hydroxypimeloyl-CoA + NAD+ <=> 3-Oxopimeloyl-CoA + NADH + H+ (R05305, EC 1.1.1.35). Catalysed by 3-hydroxyacyl-CoA dehydrogenase / enoyl-CoA hydratase / 3-hydroxybutyryl-CoA epimerase: BKD03_04720.
Biotin <=> Biotinyl-5'-AMP. ATP + Biotin <=> Diphosphate + Biotinyl-5'-AMP (R01074, EC 6.3.4.15). Catalysed by BirA family transcriptional regulator, biotin operon repressor / biotin---[acetyl-CoA-carboxylase] ligase: BKD03_06870.
Biotinyl-5'-AMP <=> Holo-[carboxylase]. Biotinyl-5'-AMP + Apo-[carboxylase] <=> AMP + Holo-[carboxylase] (R05145, EC 6.3.4.15). Catalysed by BirA family transcriptional regulator, biotin operon repressor / biotin---[acetyl-CoA-carboxylase] ligase: BKD03_06870.
(S)-Ureidoglycolate <=> Urea. (S)-Ureidoglycolate <=> Glyoxylate + Urea (R00776, EC 4.3.2.3). Catalysed by ureidoglycolate lyase: BKD03_08240.
Urea <=> HCO3-. Urea + 2 H2O <=> HCO3- + 2 Ammonia (R13420, EC 3.5.1.5). Catalysed by urease subunit alpha: BKD03_09450, BKD03_15140; urease subunit beta: BKD03_09455, BKD03_15145; urease subunit gamma: BKD03_09460, BKD03_15150.
HCO3- <=> CO2. HCO3- + H+ <=> CO2 + H2O (R10092, EC 4.2.1.1). Catalysed by carbonic anhydrase: BKD03_04695, BKD03_12715; carbonic anhydrase: BKD03_15835.
Tetrahydrobiopterin <=> 7,8-Dihydrobiopterin. Tetrahydrobiopterin + NADP+ <=> 7,8-Dihydrobiopterin + NADPH + H+ (R11765, EC 1.5.1.3). Catalysed by dihydrofolate reductase: BKD03_14955.
L-Ornithine <=> L-Proline. L-Ornithine <=> L-Proline + Ammonia (R00671, EC 4.3.1.12). Catalysed by ornithine cyclodeaminase: BKD03_02080.
Reduced FMN <=> Dimethylbenzimidazole. Reduced FMN + Oxygen <=> Dimethylbenzimidazole + D-Erythrose 4-phosphate + H2O (R09083, EC 1.13.11.79). Catalysed by 5,6-dimethylbenzimidazole synthase: BKD03_00105.
Reduced FMN <=> Prenylated FMNH2. Dimethylallyl phosphate + Reduced FMN <=> Prenylated FMNH2 + Orthophosphate (R11225, EC 2.5.1.129). Catalysed by flavin prenyltransferase: BKD03_04985.
2-Hydroxyhepta-2,4-dienedioate <=> 2,4-Dihydroxyhept-2-enedioate. 2-Hydroxyhepta-2,4-dienedioate + H2O <=> 2,4-Dihydroxyhept-2-enedioate (R06897, EC 4.2.1.-). Catalysed by 2-oxo-hept-3-ene-1,7-dioate hydratase: BKD03_00610.
2-Oxohept-3-enedioate <=> 2,4-Dihydroxyhept-2-enedioate. 2-Oxohept-3-enedioate + H2O <=> 2,4-Dihydroxyhept-2-enedioate (R04132, EC 4.2.1.-). Catalysed by 2-oxo-hept-3-ene-1,7-dioate hydratase: BKD03_00610.
S-(Hydroxymethyl)glutathione <=> S-Formylglutathione. S-(Hydroxymethyl)glutathione + NAD+ <=> S-Formylglutathione + NADH + H+ (R06983, EC 1.1.1.284). Catalysed by S-(hydroxymethyl)glutathione dehydrogenase / alcohol dehydrogenase: BKD03_10195.
S-Formylglutathione <=> Formate. S-Formylglutathione + H2O <=> Formate + Glutathione (R00527, EC 3.1.2.12). Catalysed by S-formylglutathione hydrolase: BKD03_10210.
Molybdoenzyme molybdenum cofactor <=> Guanylyl molybdenum cofactor. Molybdoenzyme molybdenum cofactor + GTP <=> Guanylyl molybdenum cofactor + Diphosphate (R11581, EC 2.7.7.77). Catalysed by molybdenum cofactor guanylyltransferase: BKD03_16540.
